# Cardiolipin Biosynthesis CL(i-15:0/17:0/20:0/23:0) (SMP0691498)

Organism: Rattus norvegicus
Category: Metabolite Pathway / Metabolic
Propagated by homology from SMP0237660

## Summary
Cardiolipin (CL) is an important component of the inner mitochondrial membrane where it constitutes about 20% of the total lipid composition. It is essential for the optimal function of numerous enzymes that are involved in mitochondrial energy metabolism (Wikipedia). Cardiolipin biosynthesis occurs mainly in the mitochondria, but there also exists an alternative synthesis route for CDP-diacylglycerol that takes place in the endoplasmic reticulum. This second route may supplement this pathway. All membrane-localized enzymes are coloured dark green in the image. First, dihydroxyacetone phosphate (or glycerone phosphate) from glycolysis is used by the cytosolic enzyme glycerol-3-phosphate dehydrogenase [NAD(+)] to synthesize sn-glycerol 3-phosphate. Second, the mitochondrial outer membrane enzyme glycerol-3-phosphate acyltransferase esterifies an acyl-group to the sn-1 position of sn-glycerol 3-phosphate to form 1-acyl-sn-glycerol 3-phosphate (lysophosphatidic acid or LPA). Third, the enzyme 1-acyl-sn-glycerol-3-phosphate acyltransferase converts LPA into phosphatidic acid (PA or 1,2-diacyl-sn-glycerol 3-phosphate) by esterifying an acyl-group to the sn-2 position of the glycerol backbone. PA is then transferred to the inner mitochondrial membrane to continue cardiolipin synthesis. Fourth, magnesium-dependent phosphatidate cytidylyltransferase catalyzes the conversion of PA into CDP-diacylglycerol. Fifth, CDP-diacylglycerol--glycerol-3-phosphate 3-phosphatidyltransferase synthesizes phosphatidylglycerophosphate (PGP). Sixth, phosphatidylglycerophosphatase and protein-tyrosine phosphatase dephosphorylates PGP to form phosphatidylglycerol (PG). Last, cardiolipin synthase catalyzes the synthesis of cardiolipin by transferring a phosphatidyl group from a second CDP-diacylglycerol to PG. It requires a divalent metal cation cofactor.

## References
PMID 15057822, PMID 22673903, PMID 15489334, PMID 15632090